One subsystem of blankName (QuantitativeBiology/ai-hackathon-humangem), a genome-scale metabolic model of Homo sapiens: 92 reactions and 88 genes.

1. Cholesterol-sulfate sulfohydrolase, EC 3.1.6.2
   cholesterol-sulfate + H2O -> cholesterol + H+ + sulfate  (cytosol)
   Genes: STS
   Evidence: PMID 1606923, 10049998

2. MAR01924
   cholesterol + STAR -> cholesterol-STAR  (cytosol)
   Genes: STARD7 or STARD8 or STARD13 or STAR or STARD9 or STARD4 or STARD5 or STARD6 or STARD10
   Evidence: PMID 15897605

3. Cholesterol:oxygen oxidoreductase (side-chain-cleaving), EC 1.14.15.6
   cholesterol + 2 H+ + O2 + 2 reduced adrenal ferredoxin -> 20-hydroxycholesterol + H2O + 2 oxidized adrenal ferredoxin  (cytosol)
   Genes: CYP11A1

4. 20alpha-hydroxycholesterol,NADPH-hemoprotein reductase:oxygen oxidoreductase (17alpha-hydroxylating), EC 1.14.99.9
   20-hydroxycholesterol + H+ + NADPH + O2 -> 17alpha,20alpha-dihydroxycholesterol + H2O + NADP+  (cytosol)
   Genes: CYP17A1

5. 17alpha,20alpha-Dihydroxycholesterol:oxygen oxidoreductase (side-chain-cleaving), EC 1.14.15.6
   17alpha,20alpha-dihydroxycholesterol + 4 H+ + 2 O2 + 4 reduced adrenal ferredoxin -> 17alpha-hydroxypregnenolone + 3 H2O + isocaproic-aldehyde + 4 oxidized adrenal ferredoxin  (cytosol)
   Genes: CYP11A1

6. 17alpha-hydroxypregnenolone,NADPH-hemoprotein reductase:oxygen oxidoreductase (21-hydroxylating), EC 1.14.99.10
   17alpha-hydroxypregnenolone + H+ + NADPH + O2 -> 17alpha,21-dihydroxypregnenolone + H2O + NADP+  (cytosol)
   Genes: CYP21A2

7. 11-Deoxycortisol delta5-delat4-isomerase, EC 1.1.1.145, 5.3.3.1
   17alpha,21-dihydroxypregnenolone + NAD+ -> 11-deoxycortisol + H+ + NADH  (cytosol)
   Genes: HSD3B1 or HSD3B2

8. 17alpha,21-dihydroxypregnenolone:oxygen oxidoreductase (11-hydroxylating), EC 1.14.15.4
   17alpha,21-dihydroxypregnenolone + 2 H+ + O2 + 2 reduced ferredoxin -> 11beta,17alpha,21-trihydroxypregnenolone + H2O + 2 oxidized ferredoxin  (cytosol)
   Genes: CYP11B1 or CYP11B2

9. Cortisol delta5-delat4-isomerase, EC 1.1.1.145, 5.3.3.1
   11beta,17alpha,21-trihydroxypregnenolone + NAD+ -> cortisol + H+ + NADH  (cytosol)
   Genes: HSD3B1 or HSD3B2

10. 21-deoxycortisol,NADPH-hemoprotein reductase:oxygen oxidoreductase (21-hydroxylating), EC 1.14.99.10
   cortisol + H2O + NADP+ -> 21-deoxycortisol + H+ + NADPH + O2  (cytosol)
   Genes: CYP21A2

11. 11beta-hydroxyprogesterone,NADPH-hemoprotein reductase:oxygen oxidoreductase (17alpha-hydroxylating), EC 1.14.99.9
   21-deoxycortisol + H2O + NADP+ -> 11beta-hydroxyprogesterone + H+ + NADPH + O2  (cytosol)
   Genes: CYP17A1

12. 11beta-hydroxyprogesterone,NADPH-hemoprotein reductase:oxygen oxidoreductase (21-hydroxylating), EC 1.14.99.10
   11beta-hydroxyprogesterone + H+ + NADPH + O2 -> corticosterone + H2O + NADP+  (cytosol)
   Genes: CYP21A2

13. 17alpha-Hydroxypregnenolone:NAD+ 3-oxidoreductase, EC 5.3.3.1
   17alpha-hydroxypregnenolone + NAD+ -> 17alpha-hydroxyprogesterone + H+ + NADH  (cytosol)
   Genes: HSD3B1 or HSD3B2

14. steroid,reduced-adrenal-ferredoxin:oxygen oxidoreductase (11-hydroxylating), EC 1.14.15.4
   17alpha-hydroxyprogesterone + H+ + NADPH + O2 -> 21-deoxycortisol + H2O + NADP+  (cytosol)
   Genes: CYP11B1 or CYP11B2

15. MAR01931, EC 1.1.1.21
   H+ + isocaproic-aldehyde + NADPH -> 4-methylpentan-1-ol + NADP+  (cytosol)
   Genes: AKR1B1 or AKR1B10
   Evidence: PMID 8645003

16. 20alpha-Hydroxycholesterol:oxygen oxidoreductase (side-chain-cleaving), EC 1.14.15.6
   20-hydroxycholesterol + 2 H+ + O2 + 2 reduced adrenal ferredoxin -> 20alpha,22beta dihydroxycholesterol + H2O + 2 oxidized adrenal ferredoxin  (cytosol)
   Genes: CYP11A1

17. MAR01926
   cholesterol-STAR -> cholesterol + STAR  (mitochondria)
   Evidence: PMID 16973755

18. MAR01927, EC 1.14.13.-
   cholesterol + H+ + NADPH + O2 -> 22beta-hydroxycholesterol + H2O + NADP+  (mitochondria)
   Genes: COQ6 or CYP2E1 or CYP4V2
   Evidence: PMID 9578606, 3024157

19. 22beta-Hydroxycholesterol:oxygen oxidoreductase (side-chain-cleaving), EC 1.14.15.16
   22beta-hydroxycholesterol + H+ + NADPH + O2 -> 20alpha,22beta dihydroxycholesterol + H2O + NADP+  (mitochondria)
   Genes: CYP11A1
   Evidence: PMID 3024157, 9578606

20. 20alpha,22beta-Dihydroxycholesterol,ferredoxin:oxygen oxidoreductase (side-chain-cleaving), EC 1.14.15.16
   20alpha,22beta dihydroxycholesterol + H+ + NADPH + O2 -> 2 H2O + isocaproic-aldehyde + NADP+ + pregnenolone  (mitochondria)
   Genes: CYP11A1
   Evidence: PMID 9578606, 3024157

21. MAR07935, EC 1.14.15.6
   cholesterol + H+ + NADPH + 2 O2 -> 2 H2O + isocaproic-aldehyde + NADP+ + pregnenolone  (mitochondria)
   Genes: CYP11A1

22. Formation of 21-hydroxypregnenolone, EC 1.14.99.10
   H+ + NADPH + O2 + pregnenolone -> 21-hydroxypregnenolone + H2O + NADP+  (cytosol)
   Genes: CYP21A2

23. Formation of 11-deoxycorticosterone, EC 1.1.1.145, 5.3.3.1
   21-hydroxypregnenolone + NAD+ -> 11-deoxycorticosterone + H+ + NADH  (cytosol)
   Genes: HSD3B1 or HSD3B2

24. 11-deoxycorticosterone,reduced ferredoxin:oxygen oxidoreductase (11-hydroxylating), EC 1.14.15.4
   11-deoxycorticosterone + 2 H+ + O2 + 2 reduced ferredoxin -> corticosterone + H2O + 2 oxidized ferredoxin  (cytosol)
   Genes: CYP11B1 or CYP11B2

25. pregnenolone,NADPH:oxygen oxidoreductase (7alpha-hydroxylating), EC 1.14.13.100
   H+ + NADPH + O2 + pregnenolone -> 7alpha-hydroxypregnenolone + H2O + NADP+  (cytosol)
   Genes: CYP7B1

26. MAR02009, EC 1.14.15.4
   11-deoxycorticosterone + H+ + NADPH + O2 -> corticosterone + H2O + NADP+  (mitochondria)
   Genes: CYP11B1 or CYP11B2
   Evidence: PMID 2592361, 1741400

27. MAR02010, EC 1.14.15.5
   corticosterone + H+ + NADPH + O2 -> 18-hydroxycorticosterone + H2O + NADP+  (mitochondria)
   Genes: CYP11B2
   Evidence: PMID 2592361, 2256920

28. MAR02011, EC 1.14.15.5
   18-hydroxycorticosterone + H+ + NADPH + O2 -> aldosterone + 2 H2O + NADP+  (mitochondria)
   Genes: CYP11B2
   Evidence: PMID 2592361, 2256920

29. UDPglucuronate beta-D-glucuronosyltransferase(acceptor-unspecific), EC 2.4.1.17
   bilirubin + 2 UDP-glucuronate -> bilirubin-bisglucuronoside + 2 UDP  (endoplasmic reticulum)
   Genes: UGT2B10 or UGT2A3 or UGT2B28 or UGT3A1 or UGT2B4 or UGT1A6 or UGT3A2 or UGT2B7 or UGT2A1 or UGT2B15 or UGT2B17 or UGT2B11 or UGT1A5 or UGT1A9 or UGT1A1 or UGT1A8 or UGT1A10 or UGT1A3 or UGT1A7 or UGT1A4
   Evidence: PMID 10575553, 12920162, 16399341

30. MAR06793, EC 1.11.1.8
   iodine + tyrosine -> 3-iodo-L-tyrosine + H+ + hydroiodic acid  (cytosol)
   Genes: TPO

31. MAR06794, EC 1.11.1.8
   3-iodo-L-tyrosine + iodine -> 3,5-diiodo-L-tyrosine + H+ + hydroiodic acid  (cytosol)
   Genes: TPO

32. MAR06795, EC 1.11.1.8
   2 3,5-diiodo-L-tyrosine + H2O2 -> dehydroalanine + 2 H2O + thyroxine  (cytosol)
   Genes: TPO

33. MAR06796, EC 1.11.1.8
   3,5-diiodo-L-tyrosine + 3-iodo-L-tyrosine + H2O2 -> dehydroalanine + 2 H2O + triiodothyronine  (cytosol)
   Genes: TPO

34. Pregnenolone:NAD+ 3-oxidoreductase, EC 5.3.3.1
   NAD+ + pregnenolone -> H+ + NADH + progesterone  (cytosol)
   Genes: HSD3B1 or HSD3B2

35. progesterone,reduced ferredoxin:oxygen oxidoreductase (11-hydroxylating), EC 1.14.15.4
   H+ + NADPH + O2 + progesterone -> 11beta-hydroxyprogesterone + H2O + NADP+  (cytosol)
   Genes: CYP11B1 or CYP11B2

36. 5alpha-pregnane-3,20-dione:NADP+ delta4-oxidoreductase, EC 1.3.1.30
   5alpha-pregnane-3,20-dione + NADP+ <-> H+ + NADPH + progesterone  (cytosol)
   Genes: SRD5A3 or SRD5A1 or SRD5A2

37. MAR02007, EC 1.14.99.10
   H+ + NADPH + O2 + progesterone -> 11-deoxycorticosterone + H2O + NADP+  (cytosol)
   Genes: CYP21A2
   Evidence: PMID 3487786, 3038528

38. 20alpha-Hydroxy-4-pregnen-3-one:NADP+ 20-oxidoreductase
   H+ + NADPH + progesterone -> 20alpha-hydroxy-4-pregnen-3-one + NADP+  (cytosol)
   Genes: AKR1C1

39. 20alpha-Hydroxy-4-pregnen-3-one:NAD+ 20-oxidoreductase
   20alpha-hydroxy-4-pregnen-3-one + NAD+ -> H+ + NADH + progesterone  (cytosol)
   Genes: AKR1C1
   Evidence: PMID 11013348, 6935192, 10557352, 8172618

40. MAR07934, EC 1.14.15.5
   11-deoxycorticosterone + H+ + NADPH + 2 O2 -> aldosterone + 2 H2O + NADP+  (mitochondria)
   Genes: CYP11B2

41. Cortisol:NADP+ 11-oxidoreductase, EC 1.1.1.146
   cortisone + H+ + NADPH <-> cortisol + NADP+  (endoplasmic reticulum)
   Genes: HSD11B1

42. Cortisol:NAD+ 11-oxidoreductase, EC 1.1.1.-
   cortisone + H+ + NADH <-> cortisol + NAD+  (endoplasmic reticulum)
   Genes: HSD11B2

43. MAR03257, EC 2.3.1.65
   cortisol + H+ + NADPH -> 11beta-hydroxyandrost-4-ene-3,17-dione + acetaldehyde + H2O + NADP+  (endoplasmic reticulum)
   Genes: CYP17A1
   Evidence: PMID 10049998

44. Estrone 3-sulfate sulfohydrolase, EC 3.1.6.2
   estrone 3-sulfate + H2O -> estrone + H+ + sulfate  (endoplasmic reticulum)
   Genes: STS

45. UDPglucuronate beta-D-glucuronosyltransferase(acceptor-unspecific), EC 2.4.1.17
   estrone + UDP-glucuronate -> estrone-glucuronide + UDP  (endoplasmic reticulum)
   Genes: UGT1A1 or UGT1A8 or UGT1A10

46. Estradiol-17beta:NAD+ 17-oxidoreductase, EC 1.1.1.62, 1.1.1.64
   estrone + H+ + NADH -> estradiol-17beta + NAD+  (endoplasmic reticulum)
   Genes: HSD17B6 or HSD17B2 or HSD17B1 or HSD17B7 or HSD17B12 or HSD17B11 or HSD17B8

47. UDPglucuronate beta-D-glucuronosyltransferase(acceptor-unspecific), EC 2.4.1.17
   estradiol-17beta + UDP-glucuronate -> estradiol-17beta 3-glucuronide + UDP  (endoplasmic reticulum)
   Genes: UGT2B10 or UGT2A3 or UGT2B28 or UGT3A1 or UGT2B4 or UGT1A6 or UGT3A2 or UGT2B7 or UGT2A1 or UGT2B15 or UGT2B17 or UGT2B11 or UGT1A5 or UGT1A9 or UGT1A1 or UGT1A8 or UGT1A10 or UGT1A3 or UGT1A7 or UGT1A4

48. ESTRr
   estradiol-17beta + H+ + NADPH + O2 -> estriol + H2O + NADP+  (endoplasmic reticulum)

49. UDPglucuronate beta-D-glucuronosyltransferase(acceptor-unspecific), EC 2.4.1.17
   estriol + UDP-glucuronate -> 16-glucuronide-estriol + UDP  (endoplasmic reticulum)
   Genes: UGT2B28 or UGT2B4 or UGT1A1 or UGT1A8 or UGT1A10

50. 17-beta-estradiol 17-dehydrogenase, EC 1.1.1.62
   estrone + H+ + NADPH -> estradiol-17beta + NADP+  (endoplasmic reticulum)
   Genes: HSD17B6 or HSD17B2 or HSD17B1 or HSD17B7 or HSD17B12 or HSD17B11 or HSD17B8
   Evidence: PMID 19027824

51. Steryl-Sulfatase, EC 3.1.6.2
   H2O + 17alpha-hydroxypregnenolone sulfate <-> 17alpha-hydroxypregnenolone + H+ + sulfate  (endoplasmic reticulum)
   Genes: STS
   Evidence: PMID 10049998, 1606923

52. MAR07936, EC 1.14.99.9
   17alpha-hydroxypregnenolone + H+ + NADPH + 0.5 O2 -> acetaldehyde + dehydroepiandrosterone + H2O + NADP+  (endoplasmic reticulum)
   Genes: CYP17A1

53. 3beta-Hydroxyandrost-5-en-17-one:NAD+ 3-oxidoreductase/delta5-delta-4 isomerase, EC 5.3.3.1
   dehydroepiandrosterone + NAD+ -> 4-androstene-3,17-dione + H+ + NADH  (endoplasmic reticulum)
   Genes: HSD3B1 or HSD3B2

54. MAR07940
   4-androstene-3,17-dione + NADPH + 2 O2 -> estrone + formate + 2 H2O + NADP+  (endoplasmic reticulum)
   Genes: CYP3A43 or CYP2D6 or CYP3A5 or CYP2C18 or CYP2E1 or CYP2J2 or CYP19A1 or CYP1B1 or CYP2C9 or CYP2C8 or CYP1A1 or CYP1A2 or CYP4B1 or CYP2U1 or CYP3A4 or CYP3A7 or CYP2S1 or CYP4F11 or CYP4Z1 or CYP4F12 or CYP4X1 or CYP4F8 or CYP2B6 or CYP2F1 or CYP2A13 or CYP2A7 or CYP2A6

55. testosterone:NAD+ 17-oxidoreductase, EC 1.1.1.239
   4-androstene-3,17-dione + H+ + NADH -> NAD+ + testosterone  (endoplasmic reticulum)
   Genes: HSD17B6 or HSD17B2 or HSD17B8

56. MAR07941
   NADPH + 2 O2 + testosterone -> estradiol-17beta + formate + 2 H2O + NADP+  (endoplasmic reticulum)
   Genes: CYP3A43 or CYP2D6 or CYP3A5 or CYP2C18 or CYP2E1 or CYP2J2 or CYP19A1 or CYP1B1 or CYP2C9 or CYP2C8 or CYP1A1 or CYP1A2 or CYP4B1 or CYP2U1 or CYP3A4 or CYP3A7 or CYP2S1 or CYP4F11 or CYP4Z1 or CYP4F12 or CYP4X1 or CYP4F8 or CYP2B6 or CYP2F1 or CYP2A13 or CYP2A7 or CYP2A6

57. MAR07957, EC 1.14.14.1
   H+ + NADPH + O2 + testosterone -> 19-hydroxytestosterone + H2O + NADP+  (endoplasmic reticulum)
   Genes: CYP3A43 or CYP2D6 or CYP3A5 or CYP2C18 or CYP2E1 or CYP2J2 or CYP19A1 or CYP1B1 or CYP2C9 or CYP2C8 or CYP1A1 or CYP1A2 or CYP4B1 or CYP2U1 or CYP3A4 or CYP3A7 or CYP2C19 or CYP2S1 or CYP4F11 or CYP4Z1 or CYP4F12 or CYP4X1 or CYP4F8 or CYP2B6 or CYP2F1 or CYP2A13 or CYP2A7 or CYP2A6

58. MAR07958, EC 1.14.14.1
   H+ + NADPH + O2 + testosterone -> 6beta-hydroxytestosterone + H2O + NADP+  (endoplasmic reticulum)
   Genes: CYP3A7

59. 17beta-hydroxysteroid UDP-glucuronosyltransferase, EC 2.4.1.17
   testosterone + UDP-glucuronate -> testosterone glucuronide + UDP  (endoplasmic reticulum)
   Genes: UGT2B28 or UGT2B7 or UGT2B17 or UGT1A1 or UGT1A8 or UGT1A10

60. 17alpha-Hydroxypregnenolone:NAD+ 3-oxidoreductase, EC 5.3.3.1
   17alpha-hydroxypregnenolone + NAD+ -> 17alpha-hydroxyprogesterone + H+ + NADH  (endoplasmic reticulum)
   Genes: HSD3B1 or HSD3B2

61. MAR07928, EC 1.14.99.10
   17alpha-hydroxyprogesterone + H+ + NADPH + O2 -> 11-deoxycortisol + H2O + NADP+  (endoplasmic reticulum)
   Genes: CYP21A2

62. MAR07938, EC 1.14.99.9
   17alpha-hydroxyprogesterone + H+ + NADPH + 0.5 O2 -> 4-androstene-3,17-dione + acetaldehyde + H2O + NADP+  (endoplasmic reticulum)
   Genes: CYP17A1

63. Pregnenolone-sulfate sulfohydrolase, EC 3.1.6.2
   H2O + pregnenolone sulfate -> H+ + pregnenolone + sulfate  (endoplasmic reticulum)
   Genes: STS

64. Pregnenolone:NAD+ 3-oxidoreductase, EC 5.3.3.1
   NAD+ + pregnenolone -> H+ + NADH + progesterone  (endoplasmic reticulum)
   Genes: HSD3B1 or HSD3B2

65. MAR07932, EC 1.14.99.10
   H+ + NADPH + O2 + progesterone -> 11-deoxycorticosterone + H2O + NADP+  (endoplasmic reticulum)
   Genes: CYP21A2

66. MAR07937, EC 1.14.99.9
   H+ + NADPH + O2 + progesterone -> 17alpha-hydroxyprogesterone + H2O + NADP+  (endoplasmic reticulum)
   Genes: CYP17A1

67. Cholesterol-sulfate sulfohydrolase, EC 3.1.6.2
   cholesterol-sulfate + H2O -> cholesterol + H+ + sulfate  (endoplasmic reticulum)
   Genes: STS

68. 3beta-Hydroxyandrost-5-en-17-one 3-sulfate sulfohydrolase, EC 3.1.6.2
   dehydroepiandrosterone sulfate + H2O -> dehydroepiandrosterone + H+ + sulfate  (endoplasmic reticulum)
   Genes: STS

69. UDPglucuronate beta-D-glucuronosyltransferase(acceptor-unspecific), EC 2.4.1.17
   androsterone + UDP-glucuronate -> androsterone-glucuronide + UDP  (endoplasmic reticulum)
   Genes: UGT2B28 or UGT2B7 or UGT2B17 or UGT1A1 or UGT1A8 or UGT1A10

70. MAR07970, EC 1.1.1.270
   androsterone + H+ + NADPH + 1.5 O2 -> 16alpha-hydroxydehydroepiandrosterone + 2 H2O + NADP+  (endoplasmic reticulum)
   Genes: HSD17B7

71. MAR07971, EC 5.3.3.1
   16alpha-hydroxydehydroepiandrosterone + H+ + NADH -> 5alpha-androstane-3,17-dione + H2O + NAD+  (endoplasmic reticulum)
   Genes: HSD3B1 or HSD3B2

72. MAR07972, EC 5.3.3.1
   16alpha-hydroxydehydroepiandrosterone + H+ + NADPH -> 5alpha-androstane-3,17-dione + H2O + NADP+  (endoplasmic reticulum)
   Genes: HSD3B1 or HSD3B2

73. MAR07974, EC 2.8.2.14
   5-alpha-dihydrotestosterone + PAPS -> 5alpha-dihydrotestosterone-sulfate + H+ + PAP  (cytosol)
   Genes: SULT2A1

74. MAR07978, EC 2.8.2.14
   PAPS + testosterone -> H+ + PAP + testosterone sulfate  (cytosol)
   Genes: SULT2A1

75. UDPglucuronate beta-D-glucuronosyltransferase(acceptor-unspecific), EC 2.4.1.17
   etiocholanolone + UDP-glucuronate -> etiocholan-3alpha-ol-17-one 3-glucuronide + UDP  (endoplasmic reticulum)
   Genes: UGT1A1 or UGT1A8 or UGT1A10

76. MAR07987, EC 2.4.1.17
   5-alpha-dihydrotestosterone + UDP-glucuronate -> 5alpha-dihydrotestosterone-glucuronide + UDP  (endoplasmic reticulum)
   Genes: UGT2B28 or UGT2B4 or UGT1A1 or UGT1A8 or UGT1A10

77. UDP-Glucuronosyltransferase 1-10 Precursor, Microsomal, EC 2.4.1.17
   bilirubin + UDP-glucuronate <-> bilirubin-monoglucuronoside + UDP  (endoplasmic reticulum)
   Genes: UGT1A8
   Evidence: PMID 7945246

78. MAR02723, EC 2.4.1.17
   NADPH + O2 + 17alpha-hydroxyprogesterone -> acetate + H2O + NADP+ + 4-androstene-3,17-dione  (mitochondria)
   Genes: CYP17A1
   Evidence: PMID 10049998, 7578007

79. Steryl-Sulfatase, EC 3.1.6.2
   H2O + 17alpha-hydroxypregnenolone sulfate <-> H+ + sulfate + 17alpha-hydroxypregnenolone  (Golgi apparatus)
   Genes: STS
   Evidence: PMID 10049998, 1606923

80. Steryl-Sulfatase, EC 3.1.6.2
   H2O + cholesterol-sulfate <-> cholesterol + H+ + sulfate  (Golgi apparatus)
   Genes: STS
   Evidence: PMID 10049998, 1606923

81. Steryl-Sulfatase, EC 3.1.6.2
   H2O + pregnenolone sulfate <-> H+ + sulfate + pregnenolone  (Golgi apparatus)
   Genes: STS
   Evidence: PMID 10049998, 1606923

82. Steryl-Sulfatase, EC 3.1.6.2
   H2O + 17alpha-hydroxypregnenolone sulfate <-> H+ + sulfate + 17alpha-hydroxypregnenolone  (lysosome)
   Genes: STS
   Evidence: PMID 10049998, 1606923

83. Steryl-Sulfatase, EC 3.1.6.2
   H2O + cholesterol-sulfate <-> cholesterol + H+ + sulfate  (lysosome)
   Genes: STS
   Evidence: PMID 10049998, 1606923

84. Steryl-Sulfatase, EC 3.1.6.2
   H2O + pregnenolone sulfate <-> H+ + sulfate + pregnenolone  (lysosome)
   Genes: STS
   Evidence: PMID 10049998, 1606923

85. MAR02751, EC 2.4.1.17
   NADPH + O2 + 17alpha-hydroxypregnenolone -> acetate + H2O + NADP+ + dehydroepiandrosterone  (mitochondria)
   Genes: CYP17A1
   Evidence: PMID 10049998, 7578007

86. Hydroxylation of Androst-4-Ene-3, 17-Dione, EC 1.14.14.1
   4-androstene-3,17-dione + H+ + NADPH + O2 -> H2O + NADP+ + 19-Hydroxyandrost-4-Ene-3,17-Dione  (cytosol)
   Genes: CYP2D6
   Evidence: PMID 21962087

87. ESTR2r, EC 6.2.1.2
   16alpha-hydroxyestrone + H+ + NADH -> estriol + NAD+  (endoplasmic reticulum)

88. 5alpha-pregnan-20alpha-ol-3-one:NADP+ 20-oxidoreductase
   NADP+ + 5alpha-Pregnan-20alpha-ol-3-one -> 5alpha-pregnane-3,20-dione + H+ + NADPH  (cytosol)
   Genes: AKR1C3
   Evidence: PMID 6935192

89. 3alpha-hydroxy-5alpha-pregnan-20-one:NADP+ 3-oxidoreductase (A-specific), EC 1.1.1.213
   allopregnanolone + NADP+ <-> 5alpha-pregnane-3,20-dione + H+ + NADPH  (cytosol)
   Genes: AKR1C2 or AKR1C1 or AKR1C3 or AKR1C4

90. MAR02004, EC 1.1.1.50
   5alpha-pregnane-3,20-dione + H+ + NADH <-> allopregnanolone + NAD+  (cytosol)
   Genes: AKR1C4
   Evidence: PMID 12416991

91. MAR02005, EC 1.14.99.10
   allopregnanolone + H+ + NADH + O2 -> 21-hydroxyallopregnanolone + H2O + NAD+  (cytosol)
   Genes: CYP21A2
   Evidence: PMID 12376740

92. 17alpha,20alpha-Dihydroxypregn-4-en-3-one:NADP+ 20-oxidoreductase
   NADP+ + 17alpha,20alpha-Dihydroxypregn-4-en-3-one -> 17alpha-hydroxyprogesterone + H+ + NADPH  (cytosol)
   Genes: AKR1C3
   Evidence: PMID 6935192

Genes: STS, STARD7, STARD8, STARD13, STAR, STARD9, STARD4, STARD5, STARD6, STARD10, COQ6, CYP2E1, CYP4V2, CYP11A1, AKR1B1, AKR1B10, CYP17A1, CYP21A2, HSD3B1, HSD3B2, CYP11B1, CYP11B2, CYP7B1, SRD5A3, SRD5A1, SRD5A2, AKR1C2, AKR1C1, AKR1C3, AKR1C4, UGT2B10, UGT2A3, UGT2B28, UGT3A1, UGT2B4, UGT1A6, UGT3A2, UGT2B7, UGT2A1, UGT2B15, UGT2B17, UGT2B11, UGT1A5, UGT1A9, UGT1A1, UGT1A8, UGT1A10, UGT1A3, UGT1A7, UGT1A4, TPO, CYP3A43, CYP2D6, CYP3A5, CYP2C18, CYP2J2, CYP19A1, CYP1B1, CYP2C9, CYP2C8, CYP1A1, CYP1A2, CYP4B1, CYP2U1, CYP3A4, CYP3A7, CYP2S1, CYP4F11, CYP4Z1, CYP4F12, CYP4X1, CYP4F8, CYP2B6, CYP2F1, CYP2A13, CYP2A7, CYP2A6, HSD11B1, HSD11B2, HSD17B6, HSD17B2, HSD17B8, CYP2C19, HSD17B1, HSD17B7, HSD17B12, HSD17B11, SULT2A1

Subsystem: Steroid metabolism